pentose phosphate pathway (non-oxidative branch) II in Diaphorobacter nitroreducens
Subsystem of Diaphorobacter-nitroreducens (paromita98/RECONSTRUCTION-OF-GENOME-SCALE-METABOLIC-MODEL), a genome-scale metabolic model of Diaphorobacter nitroreducens. It holds 19 reactions and 4 genes.

1. diphosphate:D-fructose-6-phosphate 1-phosphotransferase (rxn00551_c0), EC 2.7.1.90
   PPi + D-fructose-6-phosphate -> Phosphate + H+ + D-fructose-1,6-bisphosphate  (cytosol)
   Genes: NZ_CP016278_1_149763_150782

2. D-fructose-1,6-bisphosphate D-glyceraldehyde-3-phosphate-lyase (glycerone-phosphate-forming) (rxn00786_c0), EC 4.1.2.13, 4.1.2.7
   D-fructose-1,6-bisphosphate <-> Glycerone-phosphate + Glyceraldehyde3-phosphate  (cytosol)

3. Sedoheptulose 1,7-bisphosphate D-glyceraldehyde-3-phosphate-lyase (rxn01334_c0), EC 4.1.2.13, 4.1.2.7
   Sedoheptulose 1,7-bisphosphate <-> Glycerone-phosphate + D-Erythrose4-phosphate  (cytosol)

4. D-Fructose 1-phosphate D-glyceraldehyde-3-phosphate-lyase (rxn01870_c0), EC 4.1.2.13, 4.1.2.7
   D-fructose-1-phosphate <-> Glycerone-phosphate + D-Glyceraldehyde  (cytosol)

5. beta-D-fructose-1,6-bisphosphate D-glyceraldehyde-3-phosphate-lyase (glycerone-phosphate-forming) (rxn15116_c0), EC 4.1.2.13, 4.1.2.7
   1,6-di-O-phosphonato-beta-D-fructofuranose <-> Glycerone-phosphate + Glyceraldehyde3-phosphate  (cytosol)

6. D-Fructose 6-phosphate:D-glyceraldehyde-3-phosphate glycolaldehyde transferase (rxn00785_c0), EC 2.2.1.1
   D-fructose-6-phosphate + Glyceraldehyde3-phosphate <-> D-Xylulose5-phosphate + D-Erythrose4-phosphate  (cytosol)
   Genes: NZ_CP016278_1_3496541_3494544

7. D-Ribulose-5-phosphate 3-epimerase (rxn01116_c0), EC 5.1.3.1
   D-Ribulose5-phosphate <-> D-Xylulose5-phosphate  (cytosol)
   Genes: NZ_CP016278_1_2883272_2882604

8. Sedoheptulose-7-phosphate:D-glyceraldehyde-3-phosphate glycolaldehyde transferase (rxn01200_c0), EC 2.2.1.1
   Glyceraldehyde3-phosphate + Sedoheptulose7-phosphate <-> ribose-5-phosphate + D-Xylulose5-phosphate  (cytosol)
   Genes: NZ_CP016278_1_3496541_3494544

9. D-ribose-5-phosphate aldose-ketose-isomerase (rxn00777_c0), EC 5.3.1.6
   ribose-5-phosphate <-> D-Ribulose5-phosphate  (cytosol)
   Genes: NZ_CP016278_1_1299929_1299243

10. D-ribose-5-phosphate aldose-ketose-isomerase (rxn15114_c0), EC 5.3.1.6
   alpha-D-Ribose 5-phosphate <-> D-Ribulose5-phosphate  (cytosol)
   Genes: NZ_CP016278_1_1299929_1299243

11. sedoheptulose-7-phosphate:D-glyceraldehyde-3-phosphate glycolaldehydetransferase (rxn04443_c0), EC 2.2.1.1
   ribose-5-phosphate + Aminofructose 6-phosphate <-> Sedoheptulose7-phosphate + Iminoerythrose 4-phosphate  (cytosol)
   Genes: NZ_CP016278_1_3496541_3494544

12. D-Sedoheptulose-7-phosphate:thiamin diphosphate glycolaldehydetransferase (rxn04678_c0), EC 2.2.1.1
   TPP + Sedoheptulose7-phosphate <-> ribose-5-phosphate + 2-(1,2-Dihydroxyethyl)-TPP  (cytosol)
   Genes: NZ_CP016278_1_3496541_3494544

13. D-xylulose-5-phosphate:thiamin diphosphate glycolaldehydetransferase (rxn04676_c0), EC 2.2.1.1
   TPP + D-Xylulose5-phosphate <-> Glyceraldehyde3-phosphate + 2-(1,2-Dihydroxyethyl)-TPP  (cytosol)
   Genes: NZ_CP016278_1_3496541_3494544

14. Sedoheptulose-7-phosphate:D-glyceraldehyde-3-phosphate glycolaldehyde transferase (rxn15228_c0), EC 2.2.1.1
   Glyceraldehyde3-phosphate + Sedoheptulose7-phosphate <-> D-Xylulose5-phosphate + alpha-D-Ribose 5-phosphate  (cytosol)
   Genes: NZ_CP016278_1_3496541_3494544

15. beta-D-Fructose 6-phosphate:D-glyceraldehyde-3-phosphate glycolaldehyde transferase (rxn15271_c0), EC 2.2.1.1
   Glyceraldehyde3-phosphate + 6-O-phosphonato-beta-D-fructofuranose <-> D-Xylulose5-phosphate + D-Erythrose4-phosphate  (cytosol)
   Genes: NZ_CP016278_1_3496541_3494544

16. sedoheptulose-7-phosphate:D-glyceraldehyde-3-phosphate glycolaldehydetransferase (rxn15630_c0), EC 2.2.1.1
   Aminofructose 6-phosphate + alpha-D-Ribose 5-phosphate <-> Sedoheptulose7-phosphate + Iminoerythrose 4-phosphate  (cytosol)
   Genes: NZ_CP016278_1_3496541_3494544

17. D-Sedoheptulose-7-phosphate:thiamin diphosphate glycolaldehydetransferase (rxn15640_c0), EC 2.2.1.1
   TPP + Sedoheptulose7-phosphate <-> 2-(1,2-Dihydroxyethyl)-TPP + alpha-D-Ribose 5-phosphate  (cytosol)
   Genes: NZ_CP016278_1_3496541_3494544

18. diphosphate:beta-D-fructose-6-phosphate 1-phosphotransferase (rxn15298_c0), EC 2.7.1.90
   PPi + 6-O-phosphonato-beta-D-fructofuranose -> Phosphate + H+ + 1,6-di-O-phosphonato-beta-D-fructofuranose  (cytosol)
   Genes: NZ_CP016278_1_149763_150782

19. Ribulose Phosphate 3 Epimerase (rxn33862_c0), EC 5.1.3.1
   L-ribulose-5-phosphate <-> L-Xylulose 5-phosphate  (cytosol)
   Genes: NZ_CP016278_1_2883272_2882604

Genes: NZ_CP016278_1_149763_150782, NZ_CP016278_1_1299929_1299243, NZ_CP016278_1_3496541_3494544, NZ_CP016278_1_2883272_2882604